# One carbon pool by folate - Listeria monocytogenes HCC23 (serotype 4a)
KEGG pathway lmh00670
Organism: Listeria monocytogenes HCC23 (serotype 4a) (Prokaryotes > Bacteria > Bacilli > Listeria)
Genes are placed on KEGG's reference pathway by orthology. The organism may not use every step.
Class: Metabolism > Metabolism of cofactors and vitamins

C1-unit interconversion, prokaryotes (module M00140, complete in this genome)
1) Tetrahydrofolate <=> 5,10-Methylenetetrahydrofolate. 5,10-Methylenetetrahydrofolate + Glycine + H2O <=> Tetrahydrofolate + L-Serine (R00945, EC 2.1.2.1). Catalysed by glycine hydroxymethyltransferase: glyA (LMHCC_0058).
2) 5,10-Methylenetetrahydrofolate <=> 5,10-Methenyltetrahydrofolate. 5,10-Methylenetetrahydrofolate + NADP+ <=> 5,10-Methenyltetrahydrofolate + NADPH (R01220, EC 1.5.1.5). Catalysed by methylenetetrahydrofolate dehydrogenase (NADP+) / methenyltetrahydrofolate cyclohydrolase: LMHCC_1211.
3) 5,10-Methenyltetrahydrofolate <=> 10-Formyltetrahydrofolate. 5,10-Methenyltetrahydrofolate + H2O <=> 10-Formyltetrahydrofolate + H+ (R01655, EC 3.5.4.9). Catalysed by methylenetetrahydrofolate dehydrogenase (NADP+) / methenyltetrahydrofolate cyclohydrolase: LMHCC_1211.
4) 10-Formyltetrahydrofolate <=> Tetrahydrofolate. Tetrahydrofolate + Formate + ATP <=> ADP + Orthophosphate + 10-Formyltetrahydrofolate (R00943, EC 6.3.4.3). Catalysed by formate--tetrahydrofolate ligase: fhs (LMHCC_0680).

Further reactions
  5-Methyltetrahydrofolate <=> Tetrahydrofolate. 5-Methyltetrahydrofolate + L-Homocysteine <=> Tetrahydrofolate + L-Methionine (R00946, EC 2.1.1.13). Catalysed by methionine synthase / methylenetetrahydrofolate reductase (NADH): LMHCC_0888.
  Tetrahydrofolate <=> 5,10-Methylenetetrahydrofolate. [Protein]-S8-aminomethyldihydrolipoyllysine + Tetrahydrofolate <=> Dihydrolipoylprotein + 5,10-Methylenetetrahydrofolate + Ammonia (R04125, EC 2.1.2.10). Catalysed by glycine cleavage system T protein (aminomethyltransferase): gcvT (LMHCC_1223).
  5,10-Methylenetetrahydrofolate <=> Dihydrofolate. dUMP + 5,10-Methylenetetrahydrofolate <=> Dihydrofolate + dTMP (R02101, EC 2.1.1.45). Catalysed by thymidylate synthase: thyA (LMHCC_0682).
  Dihydrofolate <=> Tetrahydrofolate. Tetrahydrofolate + NAD+ <=> Dihydrofolate + NADH + H+ (R00936, EC 1.5.1.3). Catalysed by dihydrofolate reductase: folA (LMHCC_0683).
  Dihydrofolate <=> Tetrahydrofolate. Tetrahydrofolate + NADP+ <=> Dihydrofolate + NADPH + H+ (R00939, EC 1.5.1.3). Catalysed by dihydrofolate reductase: folA.
  5,10-Methylenetetrahydrofolate => 5-Methyltetrahydrofolate. 5-Methyltetrahydrofolate + NAD+ <=> 5,10-Methylenetetrahydrofolate + NADH + H+ (R07168, EC 1.5.1.54). Catalysed by methionine synthase / methylenetetrahydrofolate reductase (NADH): LMHCC_0888.
  5,10-Methenyltetrahydrofolate => Folinic acid. Folinic acid <=> 5,10-Methenyltetrahydrofolate + H2O (R02300, EC 2.1.2.10). Catalysed by glycine cleavage system T protein (aminomethyltransferase): gcvT.
  Folinic acid => 5,10-Methenyltetrahydrofolate. ATP + Folinic acid + H+ <=> ADP + Orthophosphate + 5,10-Methenyltetrahydrofolate (R02301, EC 6.3.3.2). Catalysed by 5-formyltetrahydrofolate cyclo-ligase: LMHCC_1235.
  5,10-Methenyltetrahydrofolate => Tetrahydrofolate. 5'-Phosphoribosylglycinamide + 5,10-Methenyltetrahydrofolate + H2O <=> 5'-Phosphoribosyl-N-formylglycinamide + Tetrahydrofolate (R04326, EC 2.1.2.2). Catalysed by phosphoribosylglycinamide formyltransferase 1: purN (LMHCC_0798).
  10-Formyltetrahydrofolate => Tetrahydrofolate. L-Methionyl-tRNA + 10-Formyltetrahydrofolate <=> Tetrahydrofolate + N-Formylmethionyl-tRNA (R03940, EC 2.1.2.9). Catalysed by methionyl-tRNA formyltransferase: fmt (LMHCC_0734).
  10-Formyltetrahydrofolate <=> Tetrahydrofolate. 10-Formyltetrahydrofolate + 5'-Phosphoribosylglycinamide <=> Tetrahydrofolate + 5'-Phosphoribosyl-N-formylglycinamide (R04325, EC 2.1.2.2). Catalysed by phosphoribosylglycinamide formyltransferase 1: purN.
  10-Formyltetrahydrofolate <=> Tetrahydrofolate. 10-Formyltetrahydrofolate + 1-(5'-Phosphoribosyl)-5-amino-4-imidazolecarboxamide <=> Tetrahydrofolate + 1-(5'-Phosphoribosyl)-5-formamido-4-imidazolecarboxamide (R04560, EC 2.1.2.3). Catalysed by phosphoribosylaminoimidazolecarboxamide formyltransferase / IMP cyclohydrolase: purH (LMHCC_0799).
  Folate => Tetrahydrofolate. Tetrahydrofolate + 2 NAD+ <=> Folate + 2 NADH + 2 H+ (R00937, EC 1.5.1.3). Catalysed by dihydrofolate reductase: folA.
  Folate => Tetrahydrofolate. Tetrahydrofolate + 2 NADP+ <=> Folate + 2 NADPH + 2 H+ (R00940, EC 1.5.1.3). Catalysed by dihydrofolate reductase: folA.
  Folate <=> Dihydrofolate. Dihydrofolate + NAD+ <=> Folate + NADH + H+ (R02235, EC 1.5.1.3). Catalysed by dihydrofolate reductase: folA.
  Folate <=> Dihydrofolate. Dihydrofolate + NADP+ <=> Folate + NADPH + H+ (R02236, EC 1.5.1.3). Catalysed by dihydrofolate reductase: folA.

Modules complete in this genome
  C1-unit interconversion, prokaryotes (M00140)
  Glycine cleavage system (M00621)
